modelKMX_SOD (edkerk/pcSecYeastSpecies): Reactions with no subsystem (part 4 of 106)
Organism: an organism or community that the file does not name
17127 reactions and 738 genes.

658. Dolichyl-diphosphooligosaccharide:protein-L-asparagine oligopolysaccharidotransferase
   H+ + dolichyl diphosphate + glycoprotein with the oligosaccharide chain attached by N-glycosyl linkage to protein L-asparagine -> protein asparagine + dolichyl diphosphooligosaccharide  (cytoplasm)
   Genes: KLMA_20114

659. Dolichyl-diphosphooligosaccharide:protein-L-asparagine oligopolysaccharidotransferase
   protein asparagine + dolichyl diphosphooligosaccharide -> H+ + dolichyl diphosphate + glycoprotein with the oligosaccharide chain attached by N-glycosyl linkage to protein L-asparagine  (cytoplasm)
   Genes: KLMA_80229

660. Dolichyl-diphosphooligosaccharide:protein-L-asparagine oligopolysaccharidotransferase
   H+ + dolichyl diphosphate + glycoprotein with the oligosaccharide chain attached by N-glycosyl linkage to protein L-asparagine -> protein asparagine + dolichyl diphosphooligosaccharide  (cytoplasm)
   Genes: KLMA_80229

661. Dolichyl-diphosphooligosaccharide:protein-L-asparagine oligopolysaccharidotransferase
   protein asparagine + dolichyl diphosphooligosaccharide -> H+ + dolichyl diphosphate + glycoprotein with the oligosaccharide chain attached by N-glycosyl linkage to protein L-asparagine  (cytoplasm)
   Genes: KLMA_80204

662. Dolichyl-diphosphooligosaccharide:protein-L-asparagine oligopolysaccharidotransferase
   H+ + dolichyl diphosphate + glycoprotein with the oligosaccharide chain attached by N-glycosyl linkage to protein L-asparagine -> protein asparagine + dolichyl diphosphooligosaccharide  (cytoplasm)
   Genes: KLMA_80204

663. Dolichyl-diphosphooligosaccharide:protein-L-asparagine oligopolysaccharidotransferase
   protein asparagine + dolichyl diphosphooligosaccharide -> H+ + dolichyl diphosphate + glycoprotein with the oligosaccharide chain attached by N-glycosyl linkage to protein L-asparagine  (cytoplasm)
   Genes: KLMA_40592

664. Dolichyl-diphosphooligosaccharide:protein-L-asparagine oligopolysaccharidotransferase
   H+ + dolichyl diphosphate + glycoprotein with the oligosaccharide chain attached by N-glycosyl linkage to protein L-asparagine -> protein asparagine + dolichyl diphosphooligosaccharide  (cytoplasm)
   Genes: KLMA_40592

665. Dolichyl-diphosphooligosaccharide:protein-L-asparagine oligopolysaccharidotransferase
   protein asparagine + dolichyl diphosphooligosaccharide -> H+ + dolichyl diphosphate + glycoprotein with the oligosaccharide chain attached by N-glycosyl linkage to protein L-asparagine  (cytoplasm)
   Genes: KLMA_30378

666. Dolichyl-diphosphooligosaccharide:protein-L-asparagine oligopolysaccharidotransferase
   H+ + dolichyl diphosphate + glycoprotein with the oligosaccharide chain attached by N-glycosyl linkage to protein L-asparagine -> protein asparagine + dolichyl diphosphooligosaccharide  (cytoplasm)
   Genes: KLMA_30378

667. Dolichyl-diphosphooligosaccharide:protein-L-asparagine oligopolysaccharidotransferase
   protein asparagine + dolichyl diphosphooligosaccharide -> H+ + dolichyl diphosphate + glycoprotein with the oligosaccharide chain attached by N-glycosyl linkage to protein L-asparagine  (cytoplasm)
   Genes: KLMA_50390

668. Dolichyl-diphosphooligosaccharide:protein-L-asparagine oligopolysaccharidotransferase
   H+ + dolichyl diphosphate + glycoprotein with the oligosaccharide chain attached by N-glycosyl linkage to protein L-asparagine -> protein asparagine + dolichyl diphosphooligosaccharide  (cytoplasm)
   Genes: KLMA_50390

669. G10599[c]+G10618[c]<=>G00008[c]+G10622[c]
   G10622 + G00008 -> G10618 + G10599  (cytoplasm)
   Genes: KLMA_60055

670. G00009[c]+H2O[c]<=>D-glucose[c]+G00171[c]
   H2O + G00009 -> D-glucose + G00171  (cytoplasm)
   Genes: KLMA_20048

671. G00009[c]+H2O[c]<=>D-glucose[c]+G00171[c]
   D-glucose + G00171 -> H2O + G00009  (cytoplasm)
   Genes: KLMA_20048

672. G00010[c]+H2O[c]<=>D-glucose[c]+G00011[c]
   D-glucose + G00011 -> H2O + G00010  (cytoplasm)
   Genes: KLMA_20272

673. G00010[c]+H2O[c]<=>D-glucose[c]+G00011[c]
   H2O + G00010 -> D-glucose + G00011  (cytoplasm)
   Genes: KLMA_20272

674. ATP:D-glucose 6-phosphotransferase
   H+ + ATP + D-glucose -> ADP + D-glucose 6-phosphate  (cytoplasm)
   Genes: KLMA_10051

675. 1D-myo-inositol-3-phosphate lyase (isomerizing)
   D-glucose 6-phosphate -> 2 H+ + 1D-myo-inositol 3-phosphate  (cytoplasm)
   Genes: KLMA_50488

676. 1D-myo-inositol-3-phosphate lyase (isomerizing)
   2 H+ + 1D-myo-inositol 3-phosphate -> D-glucose 6-phosphate  (cytoplasm)
   Genes: KLMA_50488

677. alpha-D-glucose 1,6-phosphomutase
   D-glucose 6-phosphate -> 2 H+ + D-glucose 1-phosphate  (cytoplasm)
   Genes: KLMA_30099

678. alpha-D-Glucose 1-phosphate 1,6-phosphomutase
   D-glucose 1-phosphate -> alpha-D-glucose 6-phosphate  (cytoplasm)
   Genes: KLMA_80051

679. alpha-D-Glucose 6-phosphate ketol-isomerase
   alpha-D-glucose 6-phosphate -> beta-D-glucose 6-phosphate  (cytoplasm)
   Genes: KLMA_30562

680. alpha-D-Glucose 6-phosphate ketol-isomerase
   beta-D-glucose 6-phosphate -> alpha-D-glucose 6-phosphate  (cytoplasm)
   Genes: KLMA_30562

681. alpha-D-Glucose 6-phosphate ketol-isomerase
   alpha-D-glucose 6-phosphate -> beta-D-glucose 6-phosphate  (cytoplasm)
   Genes: KLMA_10763

682. alpha-D-Glucose 6-phosphate ketol-isomerase
   beta-D-glucose 6-phosphate -> alpha-D-glucose 6-phosphate  (cytoplasm)
   Genes: KLMA_10763

683. alpha-D-Glucose 6-phosphate ketol-isomerase
   alpha-D-glucose 6-phosphate -> beta-D-fructose 6-phosphate  (cytoplasm)
   Genes: KLMA_10763

684. alpha-D-Glucose 6-phosphate ketol-isomerase
   beta-D-fructose 6-phosphate -> alpha-D-glucose 6-phosphate  (cytoplasm)
   Genes: KLMA_10763

685. UDPglucose:D-glucose-6-phosphate 1-alpha-D-glucosyltransferase
   alpha-D-glucose 6-phosphate + UDP-D-glucose -> H+ + alpha,alpha-trehalose 6-phosphate + UDP  (cytoplasm)
   Genes: KLMA_80317

686. Trehalose-6-phosphate phosphohydrolase
   H2O + alpha,alpha-trehalose 6-phosphate -> phosphate + trehalose  (cytoplasm)
   Genes: KLMA_20023

687. UDP-glucose:D-glucose-6-phosphate 1-alpha-D-glucosyltransferase
   3 H+ + alpha,alpha-trehalose 6-phosphate + UDP -> UDP-D-glucose + D-glucose 6-phosphate  (cytoplasm)
   Genes: KLMA_80317

688. alpha-D-glucose 1,6-phosphomutase
   D-glucose 6-phosphate -> 2 H+ + D-glucose 1-phosphate  (cytoplasm)
   Genes: KLMA_80051

689. UTP:alpha-D-glucose-1-phosphate uridylyltransferase
   H+ + D-glucose 1-phosphate + UTP -> diphosphate + UDP-D-glucose  (cytoplasm)
   Genes: KLMA_60317

690. UDP-glucose 4-epimerase
   UDP-D-glucose -> UDP-D-galactose  (cytoplasm)
   Genes: KLMA_20332

691. UDP-glucose 4-epimerase
   UDP-D-galactose -> UDP-D-glucose  (cytoplasm)
   Genes: KLMA_20332

692. UDP-glucose:alpha-D-galactose-1-phosphate uridylyltransferase
   UDP-D-glucose + alpha-D-galactose 1-phosphate -> D-glucose 1-phosphate + UDP-D-galactose  (cytoplasm)
   Genes: KLMA_20331

693. UDP-glucose:alpha-D-galactose-1-phosphate uridylyltransferase
   D-glucose 1-phosphate + UDP-D-galactose -> UDP-D-glucose + alpha-D-galactose 1-phosphate  (cytoplasm)
   Genes: KLMA_20331

694. UDPglucose:D-glucose-6-phosphate 1-alpha-D-glucosyltransferase
   alpha-D-glucose 6-phosphate + UDP-D-glucose -> H+ + alpha,alpha-trehalose 6-phosphate + UDP  (cytoplasm)
   Genes: KLMA_20023

695. UDPglucose:D-glucose-6-phosphate 1-alpha-D-glucosyltransferase
   alpha-D-glucose 6-phosphate + UDP-D-glucose -> H+ + alpha,alpha-trehalose 6-phosphate + UDP  (cytoplasm)
   Genes: KLMA_20074

696. UDP-D-glucose[c] => amylose[c]+UDP[c]
   UDP-D-glucose -> H+ + amylose + UDP  (cytoplasm)
   Genes: KLMA_30370

697. Dextrin 6-alpha-D-glucanohydrolase
   alpha-D-glucose + amylose -> H2O + starch  (cytoplasm)
   Genes: KLMA_40472

698. Dextrin 6-alpha-D-glucanohydrolase
   H2O + starch -> alpha-D-glucose + amylose  (cytoplasm)
   Genes: KLMA_40472

699. D-Glucose 1-epimerase
   alpha-D-glucose -> beta-D-glucose  (cytoplasm)
   Genes: KLMA_20332

700. ATP:beta-D-glucose 6-phosphotransferase
   ATP + beta-D-glucose -> H+ + ADP + beta-D-glucose 6-phosphate  (cytoplasm)
   Genes: KLMA_10051

701. beta-D-Glucose-6-phosphate:NADP+ 1-oxoreductase
   NADP(+) + beta-D-glucose 6-phosphate -> H+ + NADPH + 6-O-phosphono-D-glucono-1,5-lactone  (cytoplasm)
   Genes: KLMA_50631

702. 6-Phospho-D-glucono-1,5-lactone lactonohydrolase
   H2O + 6-O-phosphono-D-glucono-1,5-lactone -> H+ + 6-phospho-D-gluconate  (cytoplasm)
   Genes: KLMA_70192

703. 6-Phospho-D-glucono-1,5-lactone lactonohydrolase
   H2O + 6-O-phosphono-D-glucono-1,5-lactone -> H+ + 6-phospho-D-gluconate  (cytoplasm)
   Genes: KLMA_10331

704. D-Glucose 1-epimerase
   beta-D-glucose -> alpha-D-glucose  (cytoplasm)
   Genes: KLMA_20332

705. ATP:alpha-D-glucose 6-phosphotransferase
   ATP + alpha-D-glucose -> H+ + ADP + alpha-D-glucose 6-phosphate  (cytoplasm)
   Genes: KLMA_60412

706. amylose[c]+phosphate[c]<=>D-glucose 1-phosphate[c]
   phosphate + amylose -> D-glucose 1-phosphate  (cytoplasm)
   Genes: KLMA_20256

707. alpha-D-glucose 1,6-phosphomutase
   2 H+ + D-glucose 1-phosphate -> D-glucose 6-phosphate  (cytoplasm)
   Genes: KLMA_30099

708. UDP-glucose:D-glucose-6-phosphate 1-alpha-D-glucosyltransferase
   UDP-D-glucose + D-glucose 6-phosphate -> 3 H+ + alpha,alpha-trehalose 6-phosphate + UDP  (cytoplasm)
   Genes: KLMA_80317

709. alpha-D-glucose 1,6-phosphomutase
   2 H+ + D-glucose 1-phosphate -> D-glucose 6-phosphate  (cytoplasm)
   Genes: KLMA_80051

710. amylose[c]+phosphate[c]<=>D-glucose 1-phosphate[c]
   D-glucose 1-phosphate -> phosphate + amylose  (cytoplasm)
   Genes: KLMA_20256

711. UDP-D-glucose[c]<=>(1->3)-beta-D-glucan[c]+UDP[c]
   UDP-D-glucose -> H+ + UDP + (1->3)-beta-D-glucan  (cytoplasm)
   Genes: KLMA_50197

712. (1->3)-beta-D-glucan[c]+H2O[c] => alpha-D-glucose[c]
   H2O + (1->3)-beta-D-glucan -> alpha-D-glucose  (cytoplasm)
   Genes: KLMA_80185

713. (1->3)-beta-D-glucan[c]+H2O[c] => alpha-D-glucose[c]
   H2O + (1->3)-beta-D-glucan -> alpha-D-glucose  (cytoplasm)
   Genes: KLMA_10234

714. (1->3)-beta-D-glucan[c]+H2O[c] => alpha-D-glucose[c]
   H2O + (1->3)-beta-D-glucan -> alpha-D-glucose  (cytoplasm)
   Genes: KLMA_40105

715. UDP-D-glucose[c]<=>(1->3)-beta-D-glucan[c]+UDP[c]
   H+ + UDP + (1->3)-beta-D-glucan -> UDP-D-glucose  (cytoplasm)
   Genes: KLMA_50197

716. UDP-D-glucose[c]<=>(1->3)-beta-D-glucan[c]+UDP[c]
   UDP-D-glucose -> H+ + UDP + (1->3)-beta-D-glucan  (cytoplasm)
   Genes: KLMA_30497

717. UDP-D-glucose[c]<=>(1->3)-beta-D-glucan[c]+UDP[c]
   H+ + UDP + (1->3)-beta-D-glucan -> UDP-D-glucose  (cytoplasm)
   Genes: KLMA_30497

718. UDP-D-glucose[c]<=>(1->3)-beta-D-glucan[c]+UDP[c]
   UDP-D-glucose -> H+ + UDP + (1->3)-beta-D-glucan  (cytoplasm)
   Genes: KLMA_80197

719. UDP-D-glucose[c]<=>(1->3)-beta-D-glucan[c]+UDP[c]
   H+ + UDP + (1->3)-beta-D-glucan -> UDP-D-glucose  (cytoplasm)
   Genes: KLMA_80197

720. UDP-glucose:N-acylsphingosine D-glucosyltransferase
   UDP-D-glucose + N-acylsphingosine -> H+ + UDP + beta-D-glucosyl-(1<->1)-ceramide  (cytoplasm)
   Genes: KLMA_20600

721. UDP-glucose glucophosphohydrolase
   H2O + UDP-D-glucose -> 2 H+ + D-glucose 1-phosphate + UMP  (cytoplasm)
   Genes: KLMA_10559

722. ATP:D-fructose-6-phosphate 1-phosphotransferase
   ATP + beta-D-fructose 6-phosphate -> H+ + ADP + beta-D-fructose 1,6-bisphosphate  (cytoplasm)
   Genes: KLMA_60461 and KLMA_10341

723. beta-D-fructose-1,6-bisphosphate D-glyceraldehyde-3-phosphate-lyase (glycerone-phosphate-forming)
   beta-D-fructose 1,6-bisphosphate -> D-glyceraldehyde 3-phosphate + dihydroxyacetone phosphate  (cytoplasm)
   Genes: KLMA_40388

724. D-glyceraldehyde-3-phosphate aldose-ketose-isomerase
   dihydroxyacetone phosphate -> D-glyceraldehyde 3-phosphate  (cytoplasm)
   Genes: KLMA_40125

725. D-glyceraldehyde-3-phosphate aldose-ketose-isomerase
   D-glyceraldehyde 3-phosphate -> dihydroxyacetone phosphate  (cytoplasm)
   Genes: KLMA_40125

726. beta-D-fructose-1,6-bisphosphate D-glyceraldehyde-3-phosphate-lyase (glycerone-phosphate-forming)
   D-glyceraldehyde 3-phosphate + dihydroxyacetone phosphate -> beta-D-fructose 1,6-bisphosphate  (cytoplasm)
   Genes: KLMA_40388

727. beta-D-Fructose 1,6-bisphosphate 1-phosphohydrolase
   H2O + beta-D-fructose 1,6-bisphosphate -> phosphate + beta-D-fructose 6-phosphate  (cytoplasm)
   Genes: KLMA_60452

728. sedoheptulose-7-phosphate:D-glyceraldehyde-3-phosphate glyceronetransferase
   beta-D-fructose 6-phosphate + D-erythrose 4-phosphate -> D-glyceraldehyde 3-phosphate + sedoheptulose 7-phosphate  (cytoplasm)
   Genes: KLMA_30634

729. Sedoheptulose-7-phosphate:D-glyceraldehyde-3-phosphate glycolaldehyde transferase
   D-glyceraldehyde 3-phosphate + sedoheptulose 7-phosphate -> D-ribose 5-phosphate + D-xylulose 5-phosphate  (cytoplasm)
   Genes: KLMA_80302

730. D-Ribulose-5-phosphate 3-epimerase
   D-xylulose 5-phosphate -> D-ribulose 5-phosphate  (cytoplasm)
   Genes: KLMA_60024

731. D-Ribulose-5-phosphate 3-epimerase
   D-ribulose 5-phosphate -> D-xylulose 5-phosphate  (cytoplasm)
   Genes: KLMA_60024

732. Sedoheptulose-7-phosphate:D-glyceraldehyde-3-phosphate glycolaldehyde transferase
   D-ribose 5-phosphate + D-xylulose 5-phosphate -> D-glyceraldehyde 3-phosphate + sedoheptulose 7-phosphate  (cytoplasm)
   Genes: KLMA_80302

733. sedoheptulose-7-phosphate:D-glyceraldehyde-3-phosphate glyceronetransferase
   D-glyceraldehyde 3-phosphate + sedoheptulose 7-phosphate -> beta-D-fructose 6-phosphate + D-erythrose 4-phosphate  (cytoplasm)
   Genes: KLMA_30634

734. beta-D-Fructose 6-phosphate:D-glyceraldehyde-3-phosphate glycolaldehyde transferase
   D-xylulose 5-phosphate + D-erythrose 4-phosphate -> D-glyceraldehyde 3-phosphate + beta-D-fructose 6-phosphate  (cytoplasm)
   Genes: KLMA_80302

735. D-glyceraldehyde-3-phosphate:NAD+ oxidoreductase (phosphorylating)
   NAD + D-glyceraldehyde 3-phosphate + phosphate -> H+ + NADH + 1,3-bisphospho-D-glycerate  (cytoplasm)
   Genes: KLMA_80059

736. D-glyceraldehyde-3-phosphate:NAD+ oxidoreductase (phosphorylating)
   H+ + NADH + 1,3-bisphospho-D-glycerate -> NAD + D-glyceraldehyde 3-phosphate + phosphate  (cytoplasm)
   Genes: KLMA_80059

737. D-glyceraldehyde-3-phosphate:NAD+ oxidoreductase (phosphorylating)
   NAD + D-glyceraldehyde 3-phosphate + phosphate -> H+ + NADH + 1,3-bisphospho-D-glycerate  (cytoplasm)
   Genes: KLMA_40218

738. D-glyceraldehyde-3-phosphate:NAD+ oxidoreductase (phosphorylating)
   H+ + NADH + 1,3-bisphospho-D-glycerate -> NAD + D-glyceraldehyde 3-phosphate + phosphate  (cytoplasm)
   Genes: KLMA_40218

739. D-glyceraldehyde-3-phosphate:NAD+ oxidoreductase (phosphorylating)
   NAD + D-glyceraldehyde 3-phosphate + phosphate -> H+ + NADH + 1,3-bisphospho-D-glycerate  (cytoplasm)
   Genes: KLMA_20296

740. D-glyceraldehyde-3-phosphate:NAD+ oxidoreductase (phosphorylating)
   H+ + NADH + 1,3-bisphospho-D-glycerate -> NAD + D-glyceraldehyde 3-phosphate + phosphate  (cytoplasm)
   Genes: KLMA_20296

741. beta-D-Fructose 6-phosphate:D-glyceraldehyde-3-phosphate glycolaldehyde transferase
   D-glyceraldehyde 3-phosphate + beta-D-fructose 6-phosphate -> D-xylulose 5-phosphate + D-erythrose 4-phosphate  (cytoplasm)
   Genes: KLMA_80302

742. D-Fructose 6-phosphate:D-glyceraldehyde-3-phosphate glycolaldehyde transferase
   D-xylulose 5-phosphate + D-erythrose 4-phosphate -> D-glyceraldehyde 3-phosphate + D-fructose 6-phosphate  (cytoplasm)
   Genes: KLMA_80302

743. D-glucosamine-6-phosphate aminohydrolase (ketol isomerizing);
   H2O + alpha-D-glucosamine 6-phosphate <-> H+ + ammonium + D-fructose 6-phosphate  (cytoplasm)

744. D-Fructose 6-phosphate:D-glyceraldehyde-3-phosphate glycolaldehyde transferase
   D-glyceraldehyde 3-phosphate + D-fructose 6-phosphate -> D-xylulose 5-phosphate + D-erythrose 4-phosphate  (cytoplasm)
   Genes: KLMA_80302

745. Sedoheptulose 1,7-bisphosphate D-glyceraldehyde-3-phosphate-lyase
   dihydroxyacetone phosphate + D-erythrose 4-phosphate -> sedoheptulose 1,7-bisphosphate  (cytoplasm)
   Genes: KLMA_40388

746. Sedoheptulose 1,7-bisphosphate 1-phosphohydrolase
   H2O + sedoheptulose 1,7-bisphosphate -> phosphate + sedoheptulose 7-phosphate  (cytoplasm)
   Genes: KLMA_60452

747. Sedoheptulose 1,7-bisphosphate 1-phosphohydrolase
   H2O + sedoheptulose 1,7-bisphosphate -> phosphate + sedoheptulose 7-phosphate  (cytoplasm)
   Genes: KLMA_60019

748. Phosphoenolpyruvate:D-erythrose-4-phosphate C-(1-carboxyvinyl)transferase (phosphate hydrolysing, 2-carboxy-2-oxoethyl-forming)
   phosphoenolpyruvate + H2O + D-erythrose 4-phosphate -> phosphate + 7-phospho-2-dehydro-3-deoxy-D-arabino-heptonic acid  (cytoplasm)
   Genes: KLMA_40107

749. 2-Dehydro-3-deoxy-D-arabino-heptonate 7-phosphate phosphate-lyase (cyclyzing)
   7-phospho-2-dehydro-3-deoxy-D-arabino-heptonic acid -> phosphate + 3-dehydroquinate  (cytoplasm)
   Genes: KLMA_40161

750. 3-Dehydroquinate hydro-lyase
   3-dehydroquinate -> H2O + 3-dehydroshikimate  (cytoplasm)
   Genes: KLMA_40161

751. Shikimate:NADP+ 3-oxidoreductase
   H+ + NADPH + 3-dehydroshikimate -> NADP(+) + shikimate  (cytoplasm)
   Genes: KLMA_40161

752. Acetaldehyde:NADP+ oxidoreductase
   H2O + acetaldehyde + NADP(+) -> 2 H+ + acetate + NADPH  (cytoplasm)
   Genes: KLMA_50012

753. Acetaldehyde:NADP+ oxidoreductase
   H2O + acetaldehyde + NADP(+) -> 2 H+ + acetate + NADPH  (cytoplasm)
   Genes: KLMA_40404

754. Acetaldehyde:NADP+ oxidoreductase
   H2O + acetaldehyde + NADP(+) -> 2 H+ + acetate + NADPH  (cytoplasm)
   Genes: KLMA_10742

755. Acetaldehyde:NADP+ oxidoreductase
   H2O + acetaldehyde + NADP(+) -> 2 H+ + acetate + NADPH  (cytoplasm)
   Genes: KLMA_20672

756. Isocitrate:NADP+ oxidoreductase
   2 H+ + NADP(+) + isocitrate -> NADPH + oxalosuccinate  (cytoplasm)
   Genes: KLMA_40470

757. oxalosuccinate carboxy-lyase (2-oxoglutarate-forming)
   oxalosuccinate -> CO2 + 2 H+ + 2-oxoglutarate  (cytoplasm)
   Genes: KLMA_40470

758. 2,5-dioxopentanoate:NADP+ 5-oxidoreductase
   2 H+ + NADPH + 2-oxoglutarate -> H2O + NADP(+) + 2,5-dioxopentanoate  (cytoplasm)
   Genes: KLMA_50012

759. Isocitrate:NADP+ oxidoreductase
   2 H+ + NADP(+) + isocitrate -> NADPH + oxalosuccinate  (cytoplasm)
   Genes: KLMA_30149

760. oxalosuccinate carboxy-lyase (2-oxoglutarate-forming)
   oxalosuccinate -> CO2 + 2 H+ + 2-oxoglutarate  (cytoplasm)
   Genes: KLMA_30149

761. 2,5-dioxopentanoate:NADP+ 5-oxidoreductase
   2 H+ + NADPH + 2-oxoglutarate -> H2O + NADP(+) + 2,5-dioxopentanoate  (cytoplasm)
   Genes: KLMA_40404

762. 2,5-dioxopentanoate:NADP+ 5-oxidoreductase
   H2O + NADP(+) + 2,5-dioxopentanoate -> 2 H+ + NADPH + 2-oxoglutarate  (cytoplasm)
   Genes: KLMA_20673

763. 2,5-dioxopentanoate:NADP+ 5-oxidoreductase
   2 H+ + NADPH + 2-oxoglutarate -> H2O + NADP(+) + 2,5-dioxopentanoate  (cytoplasm)
   Genes: KLMA_10742

764. 2,5-dioxopentanoate:NADP+ 5-oxidoreductase
   H2O + NADP(+) + 2,5-dioxopentanoate -> 2 H+ + NADPH + 2-oxoglutarate  (cytoplasm)
   Genes: KLMA_50012

765. 2,5-dioxopentanoate:NADP+ 5-oxidoreductase
   2 H+ + NADPH + 2-oxoglutarate -> H2O + NADP(+) + 2,5-dioxopentanoate  (cytoplasm)
   Genes: KLMA_20672

766. 2,5-dioxopentanoate:NADP+ 5-oxidoreductase
   H2O + NADP(+) + 2,5-dioxopentanoate -> 2 H+ + NADPH + 2-oxoglutarate  (cytoplasm)
   Genes: KLMA_40404

767. L-glutamate:NAD+ oxidoreductase (transaminating)
   H+ + NADH + 2-oxoglutarate + L-glutamine -> NAD + 2 L-glutamate  (cytoplasm)
   Genes: KLMA_50304

768. L-Glutamate:ammonia ligase (ADP-forming)
   ATP + ammonium + L-glutamate -> H+ + ADP + phosphate + L-glutamine  (cytoplasm)
   Genes: KLMA_70123

769. Xanthosine-5'-phosphate:L-glutamine amido-ligase (AMP-forming)
   ATP + H2O + L-glutamine + xanthosine-5-phosphate -> 2 H+ + AMP + diphosphate + GMP + L-glutamate  (cytoplasm)
   Genes: KLMA_10317

770. ATP:GMP phosphotransferase
   ATP + GMP -> ADP + GDP  (cytoplasm)
   Genes: KLMA_40571

771. Guanosine 5'-monophosphate phosphohydrolase
   H2O + GMP -> phosphate + guanosine  (cytoplasm)
   Genes: KLMA_30643

772. guanosine:phosphate alpha-D-ribosyltransferase
   phosphate + guanosine -> alpha-D-ribose 1-phosphate + guanine  (cytoplasm)
   Genes: KLMA_70249

773. Guanine aminohydrolase
   H+ + H2O + guanine -> ammonium + 9H-xanthine  (cytoplasm)
   Genes: KLMA_50613

774. D-Ribose 1,5-phosphomutase
   alpha-D-ribose 1-phosphate -> D-ribose 5-phosphate  (cytoplasm)
   Genes: KLMA_30099

775. ATP:D-ribose-5-phosphate diphosphotransferase
   ATP + D-ribose 5-phosphate -> H+ + AMP + PRPP  (cytoplasm)
   Genes: KLMA_60320

776. 1-(5-phospho-D-ribosyl)-ATP:diphosphate phospho-alpha-D-ribosyl-transferase
   ATP + PRPP -> diphosphate + 5-phosphoribosyl-ATP  (cytoplasm)
   Genes: KLMA_40338

777. Phosphoribosyl-ATP pyrophosphohydrolase
   H2O + 5-phosphoribosyl-ATP -> H+ + diphosphate + 1-(5-phosphoribosyl)-5-AMP  (cytoplasm)
   Genes: KLMA_10065

778. 1-(5-phospho-D-ribosyl)-AMP 1,6-hydrolase
   H2O + 1-(5-phosphoribosyl)-5-AMP -> 1-(5-phospho-D-ribosyl)-5-[(5-phospho-D-ribosylamino)methylideneamino]imidazole-4-carboxamide  (cytoplasm)
   Genes: KLMA_10065

779. 1-(5-phospho-D-ribosyl)-AMP 1,6-hydrolase
   1-(5-phospho-D-ribosyl)-5-[(5-phospho-D-ribosylamino)methylideneamino]imidazole-4-carboxamide -> H2O + 1-(5-phosphoribosyl)-5-AMP  (cytoplasm)
   Genes: KLMA_10065

780. N-(5'-Phospho-D-ribosylformimino)-5-amino-1- (5''-phospho-D-ribosyl)-4-imidazolecarboxamide ketol-isomerase
   1-(5-phospho-D-ribosyl)-5-[(5-phospho-D-ribosylamino)methylideneamino]imidazole-4-carboxamide -> 5-[(5-phospho-1-deoxy-D-ribulos-1-ylamino)methylideneamino]-1-(5-phospho-D-ribosyl)imidazole-4-carboxamide  (cytoplasm)
   Genes: KLMA_50477

781. 5-[(5-phospho-1-deoxy-D-ribulos-1-ylamino)methylideneamino]-1-(5-phospho-D-ribosyl)imidazole-4-carboxamide[c]+L-glutamine[c]<=>AICAR[c]+D-erythro-1-(imidazol-4-yl)glycerol 3-phosphate[c]+L-glutamate[c]
   L-glutamine + 5-[(5-phospho-1-deoxy-D-ribulos-1-ylamino)methylideneamino]-1-(5-phospho-D-ribosyl)imidazole-4-carboxamide -> H+ + L-glutamate + AICAR + D-erythro-1-(imidazol-4-yl)glycerol 3-phosphate  (cytoplasm)
   Genes: KLMA_20413

782. 1-(5'-Phosphoribosyl)-5-amino-4-(N-succinocarboxamide)-imidazole AMP-lyase
   fumarate + AICAR -> 5-phosphoribosyl-4-(N-succinocarboxamide)-5-aminoimidazole  (cytoplasm)
   Genes: KLMA_30075

783. 10-Formyltetrahydrofolate:5'-phosphoribosyl-5-amino-4-imidazolecarboxamide formyltransferase
   2 H+ + 10-formyl-THF + AICAR -> THF + phosphoribosyl-formamido-carboxamide  (cytoplasm)
   Genes: KLMA_40081

784. IMP 1,2-hydrolase (decyclizing)
   phosphoribosyl-formamido-carboxamide -> H2O + IMP  (cytoplasm)
   Genes: KLMA_40081

785. Inosine 5'-monophosphate phosphohydrolase
   H2O + IMP -> phosphate + inosine  (cytoplasm)
   Genes: KLMA_30643

786. inosine:phosphate alpha-D-ribosyltransferase
   phosphate + inosine -> alpha-D-ribose 1-phosphate + hypoxanthine  (cytoplasm)
   Genes: KLMA_70249

787. inosine:phosphate alpha-D-ribosyltransferase
   alpha-D-ribose 1-phosphate + hypoxanthine -> phosphate + inosine  (cytoplasm)
   Genes: KLMA_70249

788. D-Ribose 1,5-phosphomutase
   alpha-D-ribose 1-phosphate -> D-ribose 5-phosphate  (cytoplasm)
   Genes: KLMA_80051

789. ATP:D-ribose-5-phosphate diphosphotransferase
   ATP + D-ribose 5-phosphate -> H+ + AMP + PRPP  (cytoplasm)
   Genes: KLMA_80361

790. N-(5-Phospho-D-ribosyl)anthranilate:pyrophosphate phosphoribosyl-transferase
   PRPP + anthranilate -> diphosphate + N-(5-phospho-beta-D-ribosyl)anthranilate  (cytoplasm)
   Genes: KLMA_20454

791. N-(5-Phospho-beta-D-ribosyl)anthranilate ketol-isomerase
   N-(5-phospho-beta-D-ribosyl)anthranilate -> 1-(2-carboxyphenylamino)-1-deoxy-D-ribulose 5-phosphate  (cytoplasm)
   Genes: KLMA_60130

792. 1-(2-Carboxyphenylamino)-1-deoxy-D-ribulose-5-phosphate carboxy-lyase(cyclizing)
   H+ + 1-(2-carboxyphenylamino)-1-deoxy-D-ribulose 5-phosphate -> CO2 + H2O + 1-C-(indol-3-yl)glycerol 3-phosphate  (cytoplasm)
   Genes: KLMA_30029

793. L-serine hydro-lyase [adding 1-C-(indol-3-yl)glycerol 3-phosphate; L-tryptophan and glyceraldehyde-3-phosphate-forming]
   L-serine + 1-C-(indol-3-yl)glycerol 3-phosphate -> H2O + D-glyceraldehyde 3-phosphate + L-tryptophan  (cytoplasm)
   Genes: KLMA_20046

794. L-Tryptophan:2-oxoglutarate aminotransferase
   2-oxoglutarate + L-tryptophan -> L-glutamate + indole-3-pyruvate  (cytoplasm)
   Genes: KLMA_20259

795. L-Tryptophan:2-oxoglutarate aminotransferase
   L-glutamate + indole-3-pyruvate -> 2-oxoglutarate + L-tryptophan  (cytoplasm)
   Genes: KLMA_20259

796. L-Glutamate:NAD+ oxidoreductase (deaminating)
   H+ + NADH + 2-oxoglutarate + ammonium -> H2O + NAD + L-glutamate  (cytoplasm)
   Genes: KLMA_20734

797. L-glutamate 1-carboxy-lyase (4-aminobutanoate-forming)
   H+ + L-glutamate -> CO2 + gamma-aminobutyrate  (cytoplasm)
   Genes: KLMA_30556

798. 4-aminobutanoate:2-oxoglutarate aminotransferase
   2-oxoglutarate + gamma-aminobutyrate -> L-glutamate + succinic semialdehyde  (cytoplasm)
   Genes: KLMA_80395

799. L-Aspartate:2-oxoglutarate aminotransferase
   oxaloacetate + L-glutamate -> 2-oxoglutarate + L-aspartate  (cytoplasm)
   Genes: KLMA_20153

800. L-Glutamate:NAD+ oxidoreductase (deaminating)
   H+ + NADH + 2-oxoglutarate + ammonium -> H2O + NAD + L-glutamate  (cytoplasm)
   Genes: KLMA_50019

801. L-Aspartate:2-oxoglutarate aminotransferase
   oxaloacetate + L-glutamate -> 2-oxoglutarate + L-aspartate  (cytoplasm)
   Genes: KLMA_40083

802. L-Aspartate:2-oxoglutarate aminotransferase
   2-oxoglutarate + L-aspartate -> oxaloacetate + L-glutamate  (cytoplasm)
   Genes: KLMA_20153

803. 4-aminobutanoate:2-oxoglutarate aminotransferase
   L-glutamate + succinic semialdehyde -> 2-oxoglutarate + gamma-aminobutyrate  (cytoplasm)
   Genes: KLMA_80395

804. L-Aspartate:2-oxoglutarate aminotransferase
   2-oxoglutarate + L-aspartate -> oxaloacetate + L-glutamate  (cytoplasm)
   Genes: KLMA_40083

805. 4-aminobutanoate:2-oxoglutarate aminotransferase
   L-glutamate + succinic semialdehyde -> 2-oxoglutarate + gamma-aminobutyrate  (cytoplasm)
   Genes: KLMA_50178

806. 4-aminobutanoate:2-oxoglutarate aminotransferase
   2-oxoglutarate + gamma-aminobutyrate -> L-glutamate + succinic semialdehyde  (cytoplasm)
   Genes: KLMA_50178

807. 4-aminobutanoate:2-oxoglutarate aminotransferase
   L-glutamate + succinic semialdehyde -> 2-oxoglutarate + gamma-aminobutyrate  (cytoplasm)
   Genes: KLMA_40198

808. 4-aminobutanoate:2-oxoglutarate aminotransferase
   2-oxoglutarate + gamma-aminobutyrate -> L-glutamate + succinic semialdehyde  (cytoplasm)
   Genes: KLMA_40198

809. 3-Phosphoserine:2-oxoglutarate aminotransferase
   L-glutamate + 3-phospho-hydroxypyruvate -> 2-oxoglutarate + 3-phospho-serine  (cytoplasm)
   Genes: KLMA_10220

810. Glycine:2-oxoglutarate aminotransferase
   2-oxoglutarate + L-glycine -> glyoxylate + L-glutamate  (cytoplasm)
   Genes: KLMA_20304

811. acetyl-CoA:glyoxylate C-acetyltransferase (thioester-hydrolysing, carboxymethyl-forming);
   acetyl-CoA + H2O + glyoxylate -> H+ + CoA + (S)-malate  (cytoplasm)
   Genes: KLMA_60243

812. (S)-malate:NAD+ oxidoreductase
   NAD + (S)-malate -> H+ + oxaloacetate + NADH  (cytoplasm)
   Genes: KLMA_60167

813. ATP:oxaloacetate carboxy-lyase (transphosphorylating;phosphoenolpyruvate-forming)
   ATP + oxaloacetate -> CO2 + ADP + phosphoenolpyruvate  (cytoplasm)
   Genes: KLMA_30719

814. ATP:pyruvate 2-O-phosphotransferase
   H+ + ADP + phosphoenolpyruvate -> pyruvate + ATP  (cytoplasm)
   Genes: KLMA_60219

815. pyruvate:thiamin diphosphate acetaldehydetransferase (decarboxylating)
   pyruvate + TDP -> 2-(alpha-hydroxyethyl)thiamine diphosphate + CO2 + H+  (cytoplasm)
   Genes: KLMA_30105

816. 2-(alpha-hydroxyethyl)thiamine diphosphate[c]=>acetaldehyde[c]+TDP[c]
   2-(alpha-hydroxyethyl)thiamine diphosphate + 2 H+ -> TDP + acetaldehyde  (cytoplasm)
   Genes: KLMA_60075

817. Acetaldehyde:NAD+ oxidoreductase
   H2O + acetaldehyde + NAD -> 2 H+ + acetate + NADH  (cytoplasm)
   Genes: KLMA_20673

818. Acetaldehyde:NAD+ oxidoreductase
   H2O + acetaldehyde + NAD -> 2 H+ + acetate + NADH  (cytoplasm)
   Genes: KLMA_50012

819. Acetaldehyde:NAD+ oxidoreductase
   H2O + acetaldehyde + NAD -> 2 H+ + acetate + NADH  (cytoplasm)
   Genes: KLMA_40404

820. Acetaldehyde:NAD+ oxidoreductase
   H2O + acetaldehyde + NAD -> 2 H+ + acetate + NADH  (cytoplasm)
   Genes: KLMA_10742

821. Acetaldehyde:NAD+ oxidoreductase
   H2O + acetaldehyde + NAD -> 2 H+ + acetate + NADH  (cytoplasm)
   Genes: KLMA_20672

822. Ethanol:NADP+ oxidoreductase
   H+ + acetaldehyde + NADPH -> NADP(+) + ethanol  (cytoplasm)
   Genes: KLMA_40102

823. alcohol dehydrogenase (ethanol to acetaldehyde)
   NAD + ethanol -> H+ + acetaldehyde + NADH  (cytoplasm)
   Genes: KLMA_40220

824. Ethanol:NADP+ oxidoreductase
   H+ + acetaldehyde + NADPH -> NADP(+) + ethanol  (cytoplasm)
   Genes: KLMA_40220

825. 2,5-dioxopentanoate:NADP+ 5-oxidoreductase
   H2O + NADP(+) + 2,5-dioxopentanoate -> 2 H+ + NADPH + 2-oxoglutarate  (cytoplasm)
   Genes: KLMA_10742

826. L-Cysteine:2-oxoglutarate aminotransferase
   2-oxoglutarate + L-cysteine -> L-glutamate + mercaptopyruvate  (cytoplasm)
   Genes: KLMA_40083

827. L-Cysteine:2-oxoglutarate aminotransferase
   L-glutamate + mercaptopyruvate -> 2-oxoglutarate + L-cysteine  (cytoplasm)
   Genes: KLMA_20153

828. L-cysteine:2-oxoglutarate aminotransferase
   2-oxoglutarate + L-cysteine -> mercaptopyruvate + DL-glutamate  (cytoplasm)
   Genes: KLMA_20153

829. L-cysteine:2-oxoglutarate aminotransferase
   mercaptopyruvate + DL-glutamate -> 2-oxoglutarate + L-cysteine  (cytoplasm)
   Genes: KLMA_20153

830. L-cysteine:2-oxoglutarate aminotransferase
   2-oxoglutarate + L-cysteine -> mercaptopyruvate + DL-glutamate  (cytoplasm)
   Genes: KLMA_40083

831. L-cysteine:2-oxoglutarate aminotransferase
   mercaptopyruvate + DL-glutamate -> 2-oxoglutarate + L-cysteine  (cytoplasm)
   Genes: KLMA_40083

832. L-cysteate:2-oxoglutarate aminotransferase
   2-oxoglutarate + L-cysteate -> L-glutamate + 3-sulfopyruvate  (cytoplasm)
   Genes: KLMA_20153

833. L-Cysteine:2-oxoglutarate aminotransferase
   L-glutamate + mercaptopyruvate -> 2-oxoglutarate + L-cysteine  (cytoplasm)
   Genes: KLMA_40083

834. L-cysteate:2-oxoglutarate aminotransferase
   2-oxoglutarate + L-cysteate -> L-glutamate + 3-sulfopyruvate  (cytoplasm)
   Genes: KLMA_40083

835. L-cysteate:2-oxoglutarate aminotransferase
   L-glutamate + 3-sulfopyruvate -> 2-oxoglutarate + L-cysteate  (cytoplasm)
   Genes: KLMA_20153

836. 3-sulfino-L-alanine:2-oxoglutarate aminotransferase
   2-oxoglutarate + 3-sulfino-L-alanine -> L-glutamate + 3-sulfinylpyruvate  (cytoplasm)
   Genes: KLMA_20153

837. L-cysteate:2-oxoglutarate aminotransferase
   L-glutamate + 3-sulfopyruvate -> 2-oxoglutarate + L-cysteate  (cytoplasm)
   Genes: KLMA_40083

838. 3-sulfino-L-alanine:2-oxoglutarate aminotransferase
   2-oxoglutarate + 3-sulfino-L-alanine -> L-glutamate + 3-sulfinylpyruvate  (cytoplasm)
   Genes: KLMA_40083

839. 4-methylthio-2-oxobutanoate[c]+L-glutamate[c]<=>2-oxoglutarate[c]+L-methionine[c]
   L-glutamate + 4-methylthio-2-oxobutanoate -> 2-oxoglutarate + L-methionine  (cytoplasm)
   Genes: KLMA_20153

840. 4-methylthio-2-oxobutanoate[c]+L-glutamate[c]<=>2-oxoglutarate[c]+L-methionine[c]
   2-oxoglutarate + L-methionine -> L-glutamate + 4-methylthio-2-oxobutanoate  (cytoplasm)
   Genes: KLMA_20153

841. 1,2-dihydroxy-5-(methylthio)pent-1-en-3-one:oxygen oxidoreductase (formate-forming)
   2 H+ + formate + 4-methylthio-2-oxobutanoate -> oxygen + 1,2-dihydroxy-5-(methylthio)pent-1-en-3-one  (cytoplasm)
   Genes: KLMA_50412

842. 1,2-dihydroxy-5-(methylthio)pent-1-en-3-one:oxygen oxidoreductase (formate- and CO-forming)
   oxygen + 1,2-dihydroxy-5-(methylthio)pent-1-en-3-one -> 2 H+ + formate + 3-(methylthio)propionic acid + CO  (cytoplasm)
   Genes: KLMA_50412

843. 1,2-dihydroxy-5-(methylthio)pent-1-en-3-one:oxygen oxidoreductase (formate- and CO-forming)
   2 H+ + formate + 3-(methylthio)propionic acid + CO -> oxygen + 1,2-dihydroxy-5-(methylthio)pent-1-en-3-one  (cytoplasm)
   Genes: KLMA_50412

844. 1,2-dihydroxy-5-(methylthio)pent-1-en-3-one:oxygen oxidoreductase (formate-forming)
   oxygen + 1,2-dihydroxy-5-(methylthio)pent-1-en-3-one -> 2 H+ + formate + 4-methylthio-2-oxobutanoate  (cytoplasm)
   Genes: KLMA_50412

845. 4-methylthio-2-oxobutanoate[c]+L-glutamate[c]<=>2-oxoglutarate[c]+L-methionine[c]
   L-glutamate + 4-methylthio-2-oxobutanoate -> 2-oxoglutarate + L-methionine  (cytoplasm)
   Genes: KLMA_40083

846. 4-methylthio-2-oxobutanoate[c]+L-glutamate[c]<=>2-oxoglutarate[c]+L-methionine[c]
   2-oxoglutarate + L-methionine -> L-glutamate + 4-methylthio-2-oxobutanoate  (cytoplasm)
   Genes: KLMA_40083

847. L-Leucine:2-oxoglutarate aminotransferase
   L-glutamate + 4-methyl-2-oxopentanoate -> 2-oxoglutarate + L-leucine  (cytoplasm)
   Genes: KLMA_10514

848. L-Leucine:2-oxoglutarate aminotransferase
   2-oxoglutarate + L-leucine -> L-glutamate + 4-methyl-2-oxopentanoate  (cytoplasm)
   Genes: KLMA_10514

849. 4-methyl-2-oxopentanoate decarboxylase
   H+ + 4-methyl-2-oxopentanoate -> CO2 + 3-methylbutanal  (cytoplasm)
   Genes: KLMA_40053

850. aldehyde dehydrogenase (isoamyl alcohol, NAD)
   H+ + NADH + 3-methylbutanal -> NAD + isoamylol  (cytoplasm)
   Genes: KLMA_40102

851. alcohol acetyltransferase (isoamyl alcohol)
   acetyl-CoA + isoamylol -> CoA + isoamyl acetate  (cytoplasm)
   Genes: KLMA_30203

852. isoamyl acetate-hydrolyzing esterase
   H2O + isoamyl acetate -> H+ + acetate + isoamylol  (cytoplasm)
   Genes: KLMA_20604

853. aldehyde dehydrogenase (isoamyl alcohol, NAD)
   H+ + NADH + 3-methylbutanal -> NAD + isoamylol  (cytoplasm)
   Genes: KLMA_40220

854. aldehyde dehydrogenase (isoamyl alcohol, NAD)
   H+ + NADH + 3-methylbutanal -> NAD + isoamylol  (cytoplasm)
   Genes: KLMA_80306

855. aldehyde dehydrogenase (isoamyl alcohol, NAD)
   H+ + NADH + 3-methylbutanal -> NAD + isoamylol  (cytoplasm)
   Genes: KLMA_20158

856. aldehyde dehydrogenase (isoamyl alcohol, NAD)
   H+ + NADH + 3-methylbutanal -> NAD + isoamylol  (cytoplasm)
   Genes: KLMA_20005

857. aldehyde dehydrogenase (isoamyl alcohol, NAD)
   H+ + NADH + 3-methylbutanal -> NAD + isoamylol  (cytoplasm)
   Genes: KLMA_50315

858. aldehyde dehydrogenase (isoamyl alcohol, NAD)
   H+ + NADH + 3-methylbutanal -> NAD + isoamylol  (cytoplasm)
   Genes: KLMA_40624

859. aldehyde dehydrogenase (isoamyl alcohol, NADP)
   H+ + NADPH + 3-methylbutanal -> NADP(+) + isoamylol  (cytoplasm)
   Genes: KLMA_80339

860. 2,5-dioxopentanoate:NADP+ 5-oxidoreductase
   H2O + NADP(+) + 2,5-dioxopentanoate -> 2 H+ + NADPH + 2-oxoglutarate  (cytoplasm)
   Genes: KLMA_20672

861. L-Valine:2-oxoglutarate aminotransferase
   2-oxoglutarate + L-valine -> L-glutamate + 3-methyl-2-oxobutanoate  (cytoplasm)
   Genes: KLMA_10514

862. L-Valine:2-oxoglutarate aminotransferase
   L-glutamate + 3-methyl-2-oxobutanoate -> 2-oxoglutarate + L-valine  (cytoplasm)
   Genes: KLMA_10514

863. L-Isoleucine:2-oxoglutarate aminotransferase
   2-oxoglutarate + L-isoleucine -> L-glutamate + (S)-3-methyl-2-oxopentanoate  (cytoplasm)
   Genes: KLMA_10514

864. L-Isoleucine:2-oxoglutarate aminotransferase
   L-glutamate + (S)-3-methyl-2-oxopentanoate -> 2-oxoglutarate + L-isoleucine  (cytoplasm)
   Genes: KLMA_10514

865. acetyl-CoA:2-oxoglutarate C-acetyltransferase (thioester-hydrolysing, carboxymethyl forming)
   acetyl-CoA + H2O + 2-oxoglutarate -> H+ + CoA + homocitrate  (cytoplasm)
   Genes: KLMA_10771

866. homocitrate[c]<=>homoisocitrate[c]
   homocitrate -> homoisocitrate  (cytoplasm)
   Genes: KLMA_30527

867. (1R,2S)-1-hydroxybutane-1,2,4-tricarboxylate:NAD+ oxidoreductase (decarboxylating)
   NAD + homoisocitrate -> CO2 + NADH + 2-oxoadipic acid  (cytoplasm)
   Genes: KLMA_80130

868. L-2-aminoadipate:2-oxoglutarate aminotransferase
   L-glutamate + 2-oxoadipic acid -> 2-oxoglutarate + L-2-aminoadipate  (cytoplasm)
   Genes: KLMA_20431

869. acetyl-CoA:2-oxoglutarate C-acetyltransferase (thioester-hydrolysing, carboxymethyl forming)
   acetyl-CoA + H2O + 2-oxoglutarate -> H+ + CoA + homocitrate  (cytoplasm)
   Genes: KLMA_60493

870. N6-(L-1,3-Dicarboxypropyl)-L-lysine:NAD+ oxidoreductase (L-lysine-forming)
   H+ + NADH + 2-oxoglutarate + L-lysine -> H2O + NAD + L-saccharopine  (cytoplasm)
   Genes: KLMA_40368

871. N6-(L-1,3-Dicarboxypropyl)-L-lysine:NAD+ oxidoreductase (L-lysine-forming)
   H2O + NAD + L-saccharopine -> H+ + NADH + 2-oxoglutarate + L-lysine  (cytoplasm)
   Genes: KLMA_40368

872. L-2-aminoadipate:2-oxoglutarate aminotransferase
   2-oxoglutarate + L-2-aminoadipate -> L-glutamate + 2-oxoadipic acid  (cytoplasm)
   Genes: KLMA_20431

873. N6-(L-1,3-Dicarboxypropyl)-L-lysine:NADP+ oxidoreductase
   H+ + NADPH + L-glutamate + L-allysine -> H2O + NADP(+) + L-saccharopine  (cytoplasm)
   Genes: KLMA_40016

874. N6-(L-1,3-Dicarboxypropyl)-L-lysine:NADP+ oxidoreductase
   H2O + NADP(+) + L-saccharopine -> H+ + NADPH + L-glutamate + L-allysine  (cytoplasm)
   Genes: KLMA_40016

875. L-2-Aminoadipate-6-semialdehyde:NAD+ 6-oxidoreductase
   H2O + NAD + L-allysine -> 2 H+ + NADH + L-2-aminoadipate  (cytoplasm)
   Genes: KLMA_80299

876. L-2-aminoadipate-6-semialdehyde:NAD(P)+ 6-oxidoreductase;
   ATP + L-2-aminoadipate -> diphosphate + L-2-aminoadipate adenylate  (cytoplasm)
   Genes: KLMA_80299

877. L-2-Aminoadipate-6-semialdehyde:NAD(P)+ 6-oxidoreductase
   L-2-aminoadipate adenylate + holo-Lys2 -> AMP + alpha-aminoadipoyl-S-acyl enzyme  (cytoplasm)
   Genes: KLMA_80299

878. L-2-Aminoadipate-6-semialdehyde:NAD(P)+ 6-oxidoreductase
   H+ + NADPH + alpha-aminoadipoyl-S-acyl enzyme -> NADP(+) + L-allysine + holo-Lys2  (cytoplasm)
   Genes: KLMA_80299

879. L-2-Aminoadipate-6-semialdehyde:NADP+ 6-oxidoreductase
   H2O + NADP(+) + L-allysine -> 2 H+ + NADPH + L-2-aminoadipate  (cytoplasm)
   Genes: KLMA_80299

880. L-2-Aminoadipate-6-semialdehyde:NAD+ 6-oxidoreductase
   2 H+ + NADH + L-2-aminoadipate -> H2O + NAD + L-allysine  (cytoplasm)
   Genes: KLMA_80299

881. L-2-Aminoadipate-6-semialdehyde:NADP+ 6-oxidoreductase
   2 H+ + NADPH + L-2-aminoadipate -> H2O + NADP(+) + L-allysine  (cytoplasm)
   Genes: KLMA_80299

882. Xylitol:NADP+ oxidoreductase
   NADP(+) + xylitol -> H+ + NADPH + D-xylose  (cytoplasm)
   Genes: KLMA_10683